AGORA2 Streptococcus agalactiae STIR CD 28, a genome-scale metabolic model of Streptococcus agalactiae STIR CD 28: subsystems with one or two reactions

Benzoate degradation
1. 4-oxalocrotonate tautomerase, EC 5.3.2.6
   2-Hydroxymuconate <-> 4-Oxalocrotonate  (cytosol)
   Genes: SAG0132_RS111480
2. 4-carboxymuconolactone decarboxylase, EC 4.1.1.44
   2-Carboxy-2,5-dihydro-5-oxofuran-2-acetate + H+ -> 5-Oxo-4,5-dihydrofuran-2-acetate + CO2  (cytosol)
   Genes: QOR44_RS02390 [WP_000660666.1] or SAG0132_RS115145

Zeatin biosynthesis
1. 2-Isopentenyl-diphosphate:ATP delta2-isopentenyltransferase
   ATP + Dimethylallyl diphosphate + H+ <-> Isopentenyladenosine-5-triphosphate + Diphosphate  (cytosol)
   Genes: SAG0132_RS111655 or WP_000690159.1
2. 2-Isopentenyl-diphosphate:ADP delta2-isopentenyltransferase
   ADP + Dimethylallyl diphosphate + H+ <-> Isopnetenyladenosine-5-diphosphate + Diphosphate  (cytosol)
   Genes: SAG0132_RS111655 or WP_000690159.1

Toluene degradation
1. (3S)-3-Hydroxyacyl-CoA:NAD+ oxidoreductase
   (Hydroxymethylphenyl)succinyl-CoA + NAD+ <-> Benzoylsuccinyl-CoA + H+ + NADH  (cytosol)
   Genes: SAG0132_RS116815
2. 4-Carboxymethyl-4-methylbut-2-en-1,4-olide methylmutase
   4-Methylmuconolactone <-> 3-Methylmuconolactone  (cytosol)
   Genes: WP_001182531.1

Carbon fixation pathways in prokaryotes
1. 3-Hydroxypropionyl-CoA hydro-lyase
   3-hydroxypropanoyl-CoA(4-) <-> H2O + acryloyl-CoA(4-)  (cytosol)
   Genes: WP_000667368.1

Aminobenzoate degradation
1. 4-Nitrophenyl phosphate phosphohydrolase, EC 3.1.3.1, 3.1.3.2, 3.1.3.41
   4-nitrophenyl phosphate(2-) + H2O -> H+ + phosphate + 4-Hydroxynitrobenzene, p-Nitrophenol  (cytosol)
   Genes: QOR44_RS06790 [WP_000721261.1]
2. Mandelonitrile benzaldehyde-lyase
   Benzaldehyde cyanohydrin <-> Benzaldehyde + hydrogen cyanide  (cytosol)
   Genes: WP_000934325.1

N-glycan degradation
1. CMP-N-acetylneuraminate:alpha-N-acetylneuraminyl-2,3-beta-D-galactoside alpha-2,8-N-acetylneuraminyltransferase
   CMP-N-acetyl-beta-neuraminate(2-) + alpha-N-acetylneuraminosyl-(2->3)-beta-D-galactosyl-(1->4)-beta-D-glucosylceramide(1-) <-> CMP + GD3 + H+  (cytosol)
   Genes: SAG0132_RS115005
2. CMP-N-acetylneuraminate:alpha-N-acetylneuraminyl-2,3-beta-D-galactoside alpha-2,8-N-acetylneuraminyltransferase
   alpha-N-Acetylneuraminyl-2,3-beta-D-galactosyl-R + CMP-N-acetyl-beta-neuraminate(2-) <-> alpha-N-Acetylneuraminyl-2,8-alpha-N-acetylneuraminyl-2,3-beta-D- galactosyl-R + CMP + H+  (cytosol)
   Genes: SAG0132_RS115005

Ascorbate and aldarate metabolism
1. L-ascorbate 6-phosphate lactonase, EC 3.1.1.-
   L-ascorbate-6-phosphate + H2O -> 3-keto-L-gulonate-6-phosphate + H+  (cytosol)
   Genes: SAG0132_RS112785
2. galactarate dehydratase, EC 4.2.1.42
   D-Galactarate -> 5-Dehydro-4-deoxy-D-glucarate + H2O  (cytosol)
   Genes: SAG0132_RS113490 or SAG0132_RS114260 or WP_000134281.1

Biotin metabolism
1. biotin-carboxyl-carrier-protein:carbon-dioxide ligase (ADP-forming)
   Holocarboxylase (biotin covalent bound to Lys residue of apoC) + ATP + Bicarbonate -> ADP + Carboxybiotin-carboxyl-carrier protein + H+ + phosphate  (cytosol)
   Genes: (SAG0132_RS117950 and SAG0132_RS117940 and SAG0132_RS120325 and unknown gene) or WP_001084008.1
2. Biotin synthase, EC 2.8.1.6
   S-Adenosyl-L-methionine + Dethiobiotin + Sulfur -> Biotin + 5-Deoxyadenosine + H+ + L-methionine  (cytosol)
   Genes: 1154856.3.893.peg

Atrazine degradation
1. biuret amidohydrolase
   Biuret + H2O <-> Allophanate + Ammonium  (cytosol)
   Genes: WP_000594935.1 or def [WP_001272875.1] or SAG0132_RS113915 or SAG0132_RS112995
2. Biuret amidohydrolase
   Biuret + H2O + H+ <-> CO2 + Ammonium + Urea  (cytosol)
   Genes: SAG0132_RS112995 or def [WP_001272875.1] or SAG0132_RS113915 or WP_000594935.1

C5-branched dibasic acid metabolism
1. (3S)-citryl-CoA oxaloacetate-lyase (acetyl-CoA-forming)
   (3S)-Citryl-CoA <-> Acetyl-CoA + H+ + Oxaloacetate  (cytosol)
   Genes: SAG0132_RS115885 or WP_000134312.1
2. methyloxaloacetate carboxy-lyase (2-oxobutanoate-forming)
   2-Oxobutanoate + CO2 <-> H+ + Methyloxaloacetate  (cytosol)
   Genes: WP_000348826.1 or SAG0132_RS113960

Steroid metabolism
1. 3alpha,7alpha,24-trihydroxy-5beta-cholestanoyl-CoA oxidoreductase (NAD)
   25(S)-trihydroxycoprostanoyl-CoA + NAD+ <-> 3a,7a-Dihydroxy-5b-24-oxocholestanoyl-CoA + H+ + NADH  (cytosol)
   Genes: SAG0132_RS116815

tRNA Charging
1. glutamyl-tRNA reductase, EC 1.2.1.70
   L-Glutamyl-tRNA(Glu) + H+ + NADPH -> L-Glutamate 1-semialdehyde + NADP+ + tRNA (Glu)  (cytosol)
2. Glutamyl-tRNA synthetase, EC 6.1.1.17
   ATP + L-glutamate + tRNA (Glu) -> AMP + L-Glutamyl-tRNA(Glu) + Diphosphate  (cytosol)
   Genes: SAG0132_RS117635

Sphingolipid metabolism
1. Sphingomyelin Phosphodiesterase, EC 3.1.4.12
   H2O + sphingomyelin betaine -> choline phosphate(1-) + N-acylsphingosine + H+  (cytosol)
   Genes: SAG0132_RS117365 or WP_000033928.1

Bile acid synthesis
1. Propanoyl Coenzyme A C-Acyltransferase cytosolic
   3a,7a-Dihydroxy-5b-24-oxocholestanoyl-CoA + CoA -> chenodeoxycholoyl coenzyme a + Propanoyl-CoA  (cytosol)
   Genes: WP_000136503.1
2. Alcohol Dehydrogenase Bile Acid Biosynthesis
   NAD+ + 5beta-cholestane-3alpha,7alpha,26-triol <-> H+ + NADH + 3alpha,7alpha-dihydroxy-5beta-cholestan-26-al  (cytosol)
   Genes: SAG0132_RS111905 or SAG0132_RS111910 or QOR44_RS07990 [WP_001200719.1]

Biosynthesis of siderophore group nonribosomal peptides
1. isochorismatase, EC 3.3.2.1
   H2O + Isochorismate -> 2,3-Dihydro-2,3-dihydroxybenzoate + Pyruvate  (cytosol)
   Genes: WP_000158740.1 or SAG0132_RS116880 or WP_000128173.1

Lipopolysaccharide biosynthesis
1. 3-deoxy-manno-octulosonate cytidylyltransferase, EC 2.7.7.38
   CTP + 3-Deoxy-D-manno-2-octulosonate -> CMP-3-deoxy-D-manno-octulosonate + Diphosphate  (cytosol)
   Genes: SAG0132_RS113045 or WP_000664683.1
2. dTDP-4-dehydrorhamnose reductase, reversible, EC 1.1.1.133
   dTDP-4-dehydro-6-deoxy-L-mannose(2-) + H+ + NADPH <-> dTDP-L-rhamnose + NADP+  (cytosol)
   Genes: SAG0132_RS113450 or SAG0132_RS113450

Histone phosphorylation
1. [Protein]-L-serine epimerase
   Protein serine <-> [Protein]-D-serine  (cytosol)
   Genes: SAG0132_RS119595 or WP_000378349.1
2. ATP:protein-L-histidine N(pi)-phosphotransferase
   ATP + Protein histidine -> ADP + H+ + Protein N-pros-phosphohistidine  (cytosol)
   Genes: WP_000047534.1 or SAG0132_RS115465

Limonene and pinene degradation
1. cis-2-Methyl-5-isopropylhexa-2,5-dienal dehydrogenase
   cis-2-Methyl-5-isopropylhexa-2,5-dienal + H2O + NAD+ <-> cis-2-Methyl-5-isopropylhexa-2,5-dienoic acid + 2 H+ + NADH  (cytosol)
   Genes: WP_000542450.1 or SAG0132_RS111365
2. trans-2-Methyl-5-isopropylhexa-2,5-dienal dehydrogenase
   H2O + NAD+ + trans-2-Methyl-5-isopropylhexa-2,5-dienal <-> 2 H+ + NADH + trans-2-Methyl-5-isopropylhexa-2,5-dienoic acid  (cytosol)
   Genes: SAG0132_RS111365 or WP_000542450.1

Primary amine metabolism
1. N-Methyl-2-oxoglutaramate methylamidohydrolase
   H2O + N-Methyl-2-oxoglutaramate <-> 2-Oxoglutarate + methylammonium  (cytosol)
   Genes: WP_000392202.1 or WP_000231328.1 or WP_000824616.1

Citric acid cycle
1. ITP oxaloacetate carboxy lyase adding ITP phosphoenolpyruvate forming, irreversible
   ITP(3-) + Oxaloacetate -> CO2 + IDP(3-) + Phosphoenolpyruvate  (cytosol)
   Genes: SAG0132_RS111415 or WP_000595814.1

Unassigned
1. Oxaloacetate Decarboxylase, EC 1.1.1.38, 1.1.1.40, 4.1.1.-, 4.1.1.3
   H+ + Oxaloacetate -> CO2 + Pyruvate  (cytosol)
   Genes: WP_000348826.1 or SAG0132_RS113960
2. ATP:(R)-Glycerate 3-Phosphotransferase Ec:2.7.1.31
   ATP + D-glycerate -> 3-Phospho-D-glycerate + ADP + H+  (cytosol)
   Genes: SAG0132_RS0110630 or WP_000869908.1 or SAG0132_RS120160

Cyanoamino acid metabolism
1. (Z)-phenylacetaldehyde-oxime hydro-lyase
   (Z)-Phenylacetaldehyde oxime <-> Benzyl cyanide + H2O  (cytosol)
   Genes: WP_000625941.1 or SAG0132_RS116760 or WP_000369171.1

Oxidative phosphorylation
1. Inorganic Diphosphatase, EC 3.6.1.1
   H2O + Diphosphate -> H+ + 2 phosphate  (cytosol)
   Genes: QOR44_RS06870 [WP_000036019.1] or SAG0132_RS113590

Lipoate metabolism
1. RE1944, EC 2.3.1.65
   ATP + Lipoate <-> lipoyl-AMP(1-) + Diphosphate  (cytosol)
   Genes: SAG0132_RS120570 or SAG0132_RS111380

Selenoamino acid metabolism
1. Se-Adenosylselenohomocysteine Hydrolase, EC 3.3.1.1
   H2O + Se-Adenosylselenohomocysteine -> Adenosine + Selenohomocysteine  (cytosol)
   Genes: SAG0132_RS116880 or WP_000128173.1 or WP_000158740.1
2. Selenate Adenylyltransferase, EC 2.7.7.4
   ATP + H+ + selenate -> Adenylylselenate + Diphosphate  (cytosol)
   Genes: WP_000802346.1

ROS detoxification
1. Superoxide Dismutase, EC 1.15.1.1
   2 H+ + 2 superoxide -> Hydrogen peroxide + O2  (cytosol)
   Genes: SAG0132_RS120135
2. hydrogen peroxide reductase (thioredoxin), EC 1.11.1.7
   Hydrogen peroxide + Reduced thioredoxin -> 2 H2O + Oxidized thioredoxin  (cytosol)
   Genes: SAG0132_RS116630

Taurine and hypotaurine metabolism
1. Hypotaurine:NAD+ Oxidoreductase
   H2O + Hypotaurine + NAD+ <-> H+ + NADH + Taurine  (cytosol)
   Genes: WP_000043879.1
2. L-arginine:taurine amidinotransferase
   L-arginine + Taurine <-> Ornithine + Taurocyamine  (cytosol)
   Genes: SAG0132_RS112830 or SAG0132_RS118190 or SAG0132_RS112465 or fsa [WP_000873297.1]

Others
1. triphosphoribosyl-dephospho-CoA synthase
   ATP + Dephospho-CoA + H+ <-> Adenine + 2-(5-triphosphoribosyl)-3-dephospho-CoA  (cytosol)
   Genes: SAG0132_RS113755 or QOR44_RS02145 [WP_000156042.1] or SAG0132_RS119525 or upp [WP_000514490.1]
2. Peptide-methionine thioredoxin-disulfide S-oxidoreductase
   H2O + Peptide-L-methionine + Oxidized thioredoxin <-> Peptide-L-methionine (R)-S-oxide + Reduced thioredoxin  (cytosol)
   Genes: SAG0132_RS112175

CoA catabolism
1. ATP:Pantothenate 4-Phosphotransferase, EC 2.7.1.33
   N-[(R)-pantothenoyl]-L-cysteinate + ATP <-> N-((R)-4-Phosphopantothenoyl)-L-cysteine + ADP + H+  (cytosol)
   Genes: SAG0132_RS112265